Aromatic Compounds Degradation, Toluene Pathway in Roseobacter litoralis
Subsystem of Roseobacter-litoralis-strain-B14-M9 (27410/27410-2020-group-project-group11_-roseobacter), a genome-scale metabolic model of Roseobacter litoralis. It holds 12 reactions and 2 genes.
The model file names no subsystems; reactions are grouped by the subsystem or pathway that their identifiers have in BiGG, VMH, KEGG or MetaCyc, so a group may be only a fragment of its pathway.

- O2 + Catechol → 2-Hydroxymuconate semialdehyde in the cytosol. Catechol 2 3 dioxygenase (EC 1.13.11.2), no gene assigned.
- H2O + 2-Hydroxymuconate semialdehyde → Formate + 2 H+ + 2-Oxopent-4-enoate in the cytosol. 2 hydroxymuconic semi aldehyde (EC 3.7.1.9), encoded by WP_187431824.1.
- H+ + NADH + O2 + P-methyltoluene → H2O + NAD+ + 4-methylbenzyl alcohol in the cytosol. Toluene monooxygenase  pWW0 (EC 1.14.13.-), encoded by WP_187431934.1.
- NAD+ + 4-methylbenzyl alcohol → H+ + NADH + P-methylbenzaldehyde in the cytosol. Benzyl alcohol dehydrogenase (EC 1.1.1.90), no gene assigned.
- H2O + NAD+ + P-methylbenzaldehyde → 2 H+ + NADH + P-toluate in the cytosol. Benzaldehyde dehydrogenase (EC 1.2.1.28, 1.2.1.3, 1.2.1.7), no gene assigned.
- H+ + NADH + O2 + P-toluate → NAD+ + Cis-1,2-Dihydroxy-4-methylcyclohexa-3,5-diene-1-carboxylate in the cytosol. Benzoate 1 2 dioxygenase (EC 1.14.12.-), no gene assigned.
- NAD+ + Cis-1,2-Dihydroxy-4-methylcyclohexa-3,5-diene-1-carboxylate → CO2 + NADH + 4-Methylcatechol in the cytosol. 1 2 dihydrodihydroxybenzoate dehydrogenase (EC 1.3.1.67), no gene assigned.
- O2 + 4-Methylcatechol → H+ + 2-Hydroxy-5-methyl-cis,cis-muconic semialdehyde in the cytosol. Catechol 2 3 dioxygenase (EC 1.13.11.2), no gene assigned.
- H2O + 2-Hydroxy-5-methyl-cis,cis-muconic semialdehyde → Formate + H+ + 2-Hydroxy-cis-hex-2,4-dienoate in the cytosol. 2 hydroxymuconic semi aldehyde  p xylene (EC 3.7.1.9), encoded by WP_187431824.1.
- H2O + 2-Hydroxy-cis-hex-2,4-dienoate → 4-Hydroxy-2-oxohexanoic acid in the cytosol. 2 oxopent 4 enoate hydratase p xylene (EC 4.2.1.132), no gene assigned.
- 4-Hydroxy-2-oxohexanoic acid → Propanal + Pyruvate in the cytosol. 4-hydroxy-2-oxopentanoate aldolase(p-xylene) (EC 4.1.3.43), no gene assigned.
- H+ + NADH + O2 + Toluene → H2O + NAD+ + Benzyl alcohol in the cytosol. Toluene monooxygenase  pWW0 (EC 1.14.13, 1.14.13.), encoded by WP_187431934.1.